One subsystem of Path2Models BMID000000141761, a genome-scale metabolic model of Sulfuricurvum kujiense (strain ATCC BAA-921 / DSM 16994 / JCM 11577 / YK-1): 1 reaction and 1 gene.
The model assigns no subsystems; reactions are grouped by the KEGG pathway of their KEGG reaction, so a group may be only a fragment of its pathway. Arrows are two-way because the pipeline did not curate directions.

1. R05976_c, EC 2.4.99.18
   Dolichyl diphosphate + MNXM9288 <-> Protein asparagine + MNXM9308  (intracellular)
   Genes: Sulku_2413

Subsystem: Various types of N-glycan biosynthesis